# Exopolysaccharide biosynthesis - Salmonella enterica subsp. enterica serovar Typhimurium T000240
KEGG pathway sem00543
Organism: Salmonella enterica subsp. enterica serovar Typhimurium T000240 (Prokaryotes > Bacteria > Enterobacteria > Salmonella)
Derived from the reference map by orthology, which does not show that the pathway is active here.
Class: Metabolism > Glycan biosynthesis and metabolism

[Genes]
cysE (STMDT12_C37560): serine acetyltransferase [K00640; EC 2.3.1.30]
STMDT12_C40720: UDP-GlcNAc:undecaprenylphosphate GlcNAc-1-phosphate transferase [K02851; EC 2.7.8.33, 2.7.8.35]
STMDT12_C40830: putative UDP-N-acetyl-D-mannosaminuronic acid transferase [K02852; EC 2.4.1.180]
STMDT12_C21250: putative UDP-glucose lipid carrier transferase [K03606; EC 2.7.8.31]
STMDT12_C21320: putative colanic acid biosynthesis acetyltransferase WcaF [K03818; EC 2.3.1.-]
STMDT12_C40810: 4-alpha-L-fucosyltransferase [K12582; EC 2.4.1.325]
